One subsystem of Path2Models BMID000000141269, a genome-scale metabolic model of Polymorphum gilvum (strain LMG 25793 / CGMCC 1.9160 / SL003B-26A1): 14 reactions and 19 genes.
The model assigns no subsystems; reactions are grouped by the KEGG pathway of their KEGG reaction, so a group may be only a fragment of its pathway. Arrows are two-way because the pipeline did not curate directions.

1. ATP:FMN adenylyltransferase, EC 2.7.7.2
   H(+) + ATP + flavin mononucleotide ⇌ diphosphate(3-) + FAD  (intracellular)
   Genes: SL003B_3442 or MetaCyc_GJ0L_3487_MONOMER

2. GTP 7,8-8,9-dihydrolase (diphosphate-forming), EC 3.5.4.25
   3 H2O + GTP ⇌ 2 H(+) + diphosphate(3-) + formate + 2,5-diamino-4-hydroxy-6-(5-phosphonatoribosylamino)pyrimidine(3-)  (intracellular)
   Genes: SL003B_3310 or MetaCyc_GJ0L_2218_MONOMER or MetaCyc_GJ0L_3355_MONOMER

3. 2,5-Diamino-6-hydroxy-4-(5-phosphoribosylamino)-pyrimidine 2-aminohydrolase, EC 3.5.4.26
   H(+) + H2O + 2,5-diamino-4-hydroxy-6-(5-phosphonatoribosylamino)pyrimidine(3-) ⇌ NH4(+) + 5-amino-6-(5-phospho-D-ribosylamino)uracil  (intracellular)
   Genes: SL003B_1918 or MetaCyc_GJ0L_1945_MONOMER

4. 5-amino-6-(5-phosphoribitylamino)uracil:NADP+ 1'-oxidoreductase, EC 1.1.1.193
   H(+) + 5-amino-6-(5-phospho-D-ribosylamino)uracil + NADPH ⇌ 5-amino-6-(5-phospho-D-ribitylamino)uracil + NADP(+)  (intracellular)
   Genes: SL003B_1918 or MetaCyc_GJ0L_1945_MONOMER

5. R07280, EC 3.1.3.-
   5-amino-6-(D-ribitylamino)uracil + phosphate ⇌ 5-amino-6-(5-phospho-D-ribitylamino)uracil + H2O  (intracellular)

6. FMNH2:NADP+ oxidoreductase, EC 1.5.1.-, 1.5.1.29, 1.5.1.38, 1.5.1.39
   2 H(+) + flavin mononucleotide + NADPH ⇌ FMNH2 + NADP(+)  (intracellular)
   Genes: SL003B_1415 or MetaCyc_GJ0L_1328_MONOMER or MetaCyc_GJ0L_1350_MONOMER or MetaCyc_GJ0L_1436_MONOMER or MetaCyc_GJ0L_4372_MONOMER

7. R09083, EC 1.14.99.40
   5,6-dimethylbenzimidazole + H2O + D-erythrose 4-phosphate(2-) ⇌ FMNH2 + dioxygen  (intracellular)
   Genes: SL003B_1177

8. FMNH2:NAD+ oxidoreductase, EC 1.5.1.-, 1.5.1.29, 1.5.1.39, 1.5.1.41, 1.5.1.42
   2 H(+) + NADH(2-) + flavin mononucleotide ⇌ FMNH2 + NAD(+)  (intracellular)
   Genes: SL003B_1415 or MetaCyc_GJ0L_1671_MONOMER or MetaCyc_GJ0L_3121_MONOMER

9. D-ribulose 5-phosphate formate-lyase (L-3,4-dihydroxybutan-2-one 4-phosphate-forming), EC 4.1.99.12
   H(+) + 1-deoxy-L-glycero-tetrulose 4-phosphate + formate ⇌ D-ribulose 5-phosphate(2-)  (intracellular)
   Genes: SL003B_3310 or MetaCyc_GJ0L_3355_MONOMER

10. ATP:riboflavin 5'-phosphotransferase, EC 2.7.1.26
   H(+) + flavin mononucleotide + ADP ⇌ riboflavin + ATP  (intracellular)
   Genes: SL003B_3442 or MetaCyc_GJ0L_3487_MONOMER

11. 6,7-Dimethyl-8-(1-D-ribityl)lumazine:6,7-dimethyl-8-(1-D-ribityl)lumazine 2,3-butanediyltransferase, EC 2.5.1.9
   H(+) + riboflavin + 5-amino-6-(D-ribitylamino)uracil ⇌ H(+) + 2 6,7-dimethyl-8-(1-D-ribityl)lumazine  (intracellular)
   Genes: SL003B_1919 or MetaCyc_GJ0L_1946_MONOMER or MetaCyc_GJ0L_1947_MONOMER

12. 5-amino-6-(D-ribitylamino)uracil butanedionetransferase, EC 2.5.1.78, 2.5.1.9
   H(+) + 6,7-dimethyl-8-(1-D-ribityl)lumazine + 2 H2O + phosphate ⇌ H(+) + 1-deoxy-L-glycero-tetrulose 4-phosphate + 5-amino-6-(D-ribitylamino)uracil  (intracellular)
   Genes: SL003B_1920 or MetaCyc_GJ0L_1947_MONOMER

13. CTP:riboflavin 5'-phosphotransferase, EC 2.7.1.161
   H(+) + CDP + flavin mononucleotide ⇌ riboflavin + CTP(3-)  (intracellular)
   Genes: SL003B_3442

14. GTP 8,9-hydrolase (phosphate-forming), EC 3.5.4.29
   3 H2O + GTP ⇌ 2 H(+) + 2-amino-5-formylamino-6-(1-D-ribosylamino)pyrimidin-4(3H)-one 5'-phosphate + 2 phosphate  (intracellular)
   Genes: MetaCyc_GJ0L_2218_MONOMER

Subsystem: Riboflavin metabolism